One subsystem of AGORA2 Streptococcus mutans 2VS1, a genome-scale metabolic model of Streptococcus mutans 2VS1, version 2.01: 61 reactions and 35 genes.

1. R07384
   CMP + 2 H+ + Plasmenylethanolamine <=> 1-Alkenyl-2-acylglycerol + CDP-ethanolamine(1-)  (cytosol)
   Genes: WP_002277953.1 or SMU41_RS02370

2. CDP-glycerol polyglycerophosphate glycerophosphotransferase
   N-Acetyl-beta-D-mannosaminyl-1,4-N-acetyl-D- glucosaminyldiphosphoundecaprenol + 45 CDPglycerol <=> 45 CMP + 45 H+ + Prenol-45n teichoic acid  (cytosol)

3. D-alanine-polyphosphoribitol ligase
   45 D-alanine + 45 ATP + Prenol-45n teichoic acid => 45 AMP + 45 H2O + 45 Diphosphate + Prenol-45n teichoic acid-alanine substituted  (cytosol)
   Genes: SMU41_RS04920 and SMU41_RS04925 and (dltC or SMU41_RS04915) and SMU41_RS04910

4. Teichoic acid D-alanine substituted export
   Peptidoglycan polymer (n-1 subunits) + Prenol-45n teichoic acid-alanine substituted <=> glycerol teichoic acid (n=45), linked, D-ala substituted + Undecaprenyl phosphate  (cytosol)

5. UDP-N-acetylglucosamine:undecaprenylphosphate N-acetylglucosamine -1-phosphate transferase, EC 2.7.8.33
   UDP-N-acetyl-alpha-D-glucosamine(2-) + Undecaprenyl phosphate => UMP + Undecaprenyl diphospho N-acetyl-glucosamine  (cytosol)
   Genes: SMU41_RS07810

6. Minor teichoic acid synthesis (n=30)
   H2O + 30 UDP-N-acetyl-D-galactosamine(2-) + 30 UDPglucose <=> minor teichoic acid (acetylgalactosamine glucose phosphate, n=30) + 30 UDP + 30 UMP  (cytosol)

7. phospho-N-acetylmuramoyl-pentapeptide-transferase (gamma-glutamate), EC 2.7.8.13
   UDP-N-acetylmuramoyl-L-alanyl-gamma-D-glutamyl-L-lysyl-D-alanyl-D-alanine + Undecaprenyl phosphate => Undecaprenyl-diphospho-N-acetylmuramoyl-L-alanyl-gamma-D-glutamyl-L-lysyl-D-alanyl-D-alanine + UMP  (cytosol)
   Genes: WP_002277953.1 or SMU41_RS02370

8. UDP-N-acetylglucosamine-N-acetylmuramyl-(pentapeptide)pyrophosphoryl-undecaprenol N-acetylglucosamine transferase, EC 2.4.1.227
   Undecaprenyl-diphospho-N-acetylmuramoyl-L-alanyl-gamma-D-glutamyl-L-lysyl-D-alanyl-D-alanine + UDP-N-acetyl-alpha-D-glucosamine(2-) => H+ + Undecaprenyl-diphospho-N-acetylmuramoyl-(N-acetylglucosamine)-L-alanyl-gamma-D-glutamyl-L-lysyl-D-alanyl-D-alanine + UDP  (cytosol)
   Genes: WP_002266313.1 or SMU41_RS06440

9. glutamine synthetase (uaaGgla), EC 6.3.1.2
   ATP + Ammonium + Undecaprenyl-diphospho-N-acetylmuramoyl-(N-acetylglucosamine)-L-alanyl-gamma-D-glutamyl-L-lysyl-D-alanyl-D-alanine => ADP + H+ + phosphate + Undecaprenyl-diphospho-N-acetylmuramoyl-(N-acetylglucosamine)-L-alanyl-D-isoglutaminyl-L-lysyl-D-alanyl-D-alanine  (cytosol)
   Genes: SMU41_RS06930

10. phospho-N-acetylmuramoyl-pentapeptide-transferase (meso-2,6-diaminopimelate), EC 2.7.8.13
   Undecaprenyl phosphate + UDP-N-acetylmuramoyl-L-alanyl-D-glutamyl-meso-2,6-diaminopimeloyl-D-alanyl-D-alanine => Undecaprenyl-diphospho-N-acetylmuramoyl-L-alanyl-D-glutamyl-meso-2,6-diaminopimeloyl-D-alanyl-D-alanine + UMP  (cytosol)
   Genes: WP_002277953.1 or SMU41_RS02370

11. UDP-N-acetylglucosamine-N-acetylmuramyl-(pentapeptide)pyrophosphoryl-undecaprenol N-acetylglucosamine transferase, EC 2.4.1.227
   UDP-N-acetyl-alpha-D-glucosamine(2-) + Undecaprenyl-diphospho-N-acetylmuramoyl-L-alanyl-D-glutamyl-meso-2,6-diaminopimeloyl-D-alanyl-D-alanine => H+ + Undecaprenyl-diphospho-N-acetylmuramoyl-(N-acetylglucosamine)-L-ala-D-glu-meso-2,6-diaminopimeloyl-D-ala-D-ala + UDP  (cytosol)
   Genes: SMU41_RS06440 or WP_002266313.1

12. glutamine synthetase (uaagmda), EC 6.3.1.2
   ATP + Ammonium + Undecaprenyl-diphospho-N-acetylmuramoyl-(N-acetylglucosamine)-L-ala-D-glu-meso-2,6-diaminopimeloyl-D-ala-D-ala => ADP + H+ + phosphate + Undecaprenyl-diphospho-N-acetylmuramoyl-(N-acetylglucosamine)-L-alanyl-D-glutaminyl-meso-2,6-diaminopimeloyl-D-alanyl-D-alanine  (cytosol)
   Genes: SMU41_RS06930

13. Peptidoglycan subunit synthesis
   Peptidoglycan polymer (n-1 subunits) + H+ + Undecaprenyl-diphospho-N-acetylmuramoyl-(N-acetylglucosamine)-L-ala-D-glu-meso-2,6-diaminopimeloyl-D-ala-D-ala => Peptidoglycan polymer (n subunits) + CO2 + Undecaprenyl diphosphate  (cytosol)
   Genes: SMU41_RS09015 or SMU41_RS05695 or SMU41_RS01750

14. undecaprenyl-diphosphatase, EC 3.6.1.27
   H2O + Undecaprenyl diphosphate => H+ + phosphate + Undecaprenyl phosphate  (cytosol)
   Genes: WP_002270787.1 or SMU41_RS07800

15. Teichoic acid glucose substituted export
   Peptidoglycan polymer (n-1 subunits) + Prenol-45n teichoic acid-glucose substituted <=> glycerol teichoic acid (n=45), linked, glucose substituted + Undecaprenyl phosphate  (cytosol)

16. Teichoic acid unsubstituted export
   Peptidoglycan polymer (n-1 subunits) + Prenol-45n teichoic acid <=> glycerol teichoic acid (n=45), linked, unsubstituted + Undecaprenyl phosphate  (cytosol)

17. Polyglycerol-phosphate alpha-glucosyltransferase
   Prenol-45n teichoic acid + 45 UDPglucose <=> 45 H+ + Prenol-45n teichoic acid-glucose substituted + 45 UDP  (cytosol)

18. Ethanolamine ammonia-lyase, EC 4.3.1.7
   Ethanolamine => Acetaldehyde + Ammonium  (cytosol)
   Genes: WP_002277770.1 or SMU41_RS04605

19. glucosamine-1-phosphate N-acetyltransferase, EC 2.3.1.157
   Acetyl-CoA + D-Glucosamine 1-phosphate => N-Acetyl-D-glucosamine 1-phosphate + CoA + H+  (cytosol)
   Genes: 857144.3.988_5_4.peg

20. glutamine synthetase (uaaAgld), EC 6.3.1.2
   ATP + Ammonium + Undecaprenyl-diphospho-N-acetylmuramoyl-(N-acetylglucosamine)-L-alanyl-D-glutamyl-L-lysyl-D-alanyl-D-alanine => ADP + H+ + phosphate + Undecaprenyl-diphospho-N-acetylmuramoyl-(N-acetylglucosamine)-L-alanyl-D-glutaminyl-L-lysyl-D-alanyl-D-alanine  (cytosol)
   Genes: SMU41_RS06930

21. Hexadecanoyl(palmitoyl)-glycerol-3-phosphate O-acyltransferase
   Glycerol 3-phosphate + fa6coa,Iso-C16:0 CoA Isohexadecanoyl-CoA <=> 1-hexadecanoyl-sn-glycerol 3-phosphate + CoA  (cytosol)
   Genes: WP_002268210.1 or (SMU41_RS01825 and SMU41_RS04320)

22. isoheptadecanoyl-UDP-glucosyltransferase (monoglucosyl)
   1,2-Diisoheptadecanoyl-sn-glycerol + UDPglucose <=> H+ + Monoglucosyl-1,2 diisoheptadecanoylglycerol + UDP  (cytosol)

23. isoheptadecanoyl-UDP-glucosyltransferase (diglucosyl)
   Monoglucosyl-1,2 diisoheptadecanoylglycerol + UDPglucose <=> Diglucosyl-1,2 diisoheptadecanoylglycerol + H+ + UDP  (cytosol)

24. isoheptadecanoyl-lipoteichoic acid synthesis (n=24), linked, unsubstituted, EC 2.7.8.12
   24 CDPglycerol + Diglucosyl-1,2 diisoheptadecanoylglycerol <=> 24 CMP + 24 H+ + Isoheptadecanoyllipoteichoic acid (n=24), linked, unsubstituted  (cytosol)

25. Isoheptadecanoyl-lipoteichoic acid synthesis n=24 linked glucose substituted
   Isoheptadecanoyllipoteichoic acid (n=24), linked, unsubstituted + 24 UDPglucose <=> 24 H+ + Isoheptadecanoyllipoteichoic acid (n=24), linked, glucose substituted + 24 UDP  (cytosol)

26. Isoheptadecanoyl-lipoteichoic acid synthesis n=24 unlinked D-alanine substituted
   24 D-alanine + 24 ATP + Isoheptadecanoyllipoteichoic acid (n=24), linked, unsubstituted => 24 AMP + 24 H2O + Isoheptadecanoyllipoteichoic acid (n=24), linked, D-alanine substituted + 24 Diphosphate  (cytosol)
   Genes: SMU41_RS04910

27. isoheptadecanoyl-lipoteichoic acid synthesis (n=24), linked, N-acetylglucosamine substituted, EC 2.7.8.-
   Isoheptadecanoyllipoteichoic acid (n=24), linked, unsubstituted + 24 UDP-N-acetyl-alpha-D-glucosamine(2-) <=> 24 H+ + Isoheptadecanoyllipoteichoic acid (n=24), linked, N-acetyl-D-glucosamine + 24 UDP  (cytosol)
   Genes: SMU41_RS07810

28. phosphoglucosamine mutase, EC 5.4.2.10
   D-Glucosamine 1-phosphate <=> D-Glucosamine 6-phosphate  (cytosol)
   Genes: 857144.3.684_3.peg

29. Stearoyl-glycerol-3-phosphate O-acyltransferase
   Glycerol 3-phosphate + Stearoyl-CoA (n-C18:0CoA) => 1-octadecanoyl-sn-glycerol 3-phosphate + CoA  (cytosol)
   Genes: WP_002268210.1 or (SMU41_RS04320 and SMU41_RS01825)

30. Stearoyl-UDP-glucosyltransferase monoglucosyl
   1,2-Diacyl-sn-glycerol (dioctadecanoyl, n-C18:0) + UDPglucose => H+ + Monoglucosyl-1,2 distearoylglycerol + UDP  (cytosol)

31. Stearoyl-UDP-glucosyltransferase diglucosyl
   Monoglucosyl-1,2 distearoylglycerol + UDPglucose => Diglucosyl-1,2 distearoylglycerol + H+ + UDP  (cytosol)

32. stearoyl-lipoteichoic acid synthesis (n=24), linked, unsubstituted, EC 2.7.8.12
   24 CDPglycerol + Diglucosyl-1,2 distearoylglycerol <=> 24 CMP + 24 H+ + Stearoyllipoteichoic acid (n=24), linked, unsubstituted  (cytosol)

33. Stearoyl-lipoteichoic acsd synthesis n=24 linked glucose substituted
   Stearoyllipoteichoic acid (n=24), linked, unsubstituted + 24 UDPglucose <=> 24 H+ + Stearoyllipoteichoic acid (n=24), linked, glucose substituted + 24 UDP  (cytosol)

34. Stearoyl-lipoteichoic acid synthesis n=24 unlinked D-alanine substituted
   24 D-alanine + 24 ATP + Stearoyllipoteichoic acid (n=24), linked, unsubstituted => 24 AMP + 24 H2O + 24 Diphosphate + Stearoyllipoteichoic acid (n=24), linked, D-alanine substituted  (cytosol)
   Genes: SMU41_RS04910

35. stearoyl-lipoteichoic acid synthesis (n=24), linked, N-acetylglucosamine substituted, EC 2.7.8.-
   Stearoyllipoteichoic acid (n=24), linked, unsubstituted + 24 UDP-N-acetyl-alpha-D-glucosamine(2-) <=> 24 H+ + Stearoyllipoteichoic acid (n=24), linked, N-acetyl-D-glucosamine + 24 UDP  (cytosol)
   Genes: SMU41_RS07810

36. Tetradecanoyl-CoA(myristoyl)-glycerol-3-phosphate O-acyltransferase
   Glycerol 3-phosphate + Tetradecanoyl-CoA (n-C14:0CoA) <=> 1-tetradecanoyl-sn-glycerol 3-phosphate + CoA  (cytosol)
   Genes: WP_002268210.1 or (SMU41_RS01825 and SMU41_RS04320)

37. DTDP-4-Dehydrorhamnose 3, 5-Epimerase, EC 5.1.3.13
   dTDP-4-dehydro-6-deoxy-alpha-D-glucose(2-) => dTDP-4-dehydro-6-deoxy-L-mannose(2-)  (cytosol)
   Genes: WP_002277649.1 or SMU41_RS06025

38. anteisoheptadecanoyl-lipoteichoic acid synthesis (n=24), linked, unsubstituted, EC 2.7.8.12
   24 CDPglycerol + Diglucosyl-1,2 dianteisoheptadecanoylglycerol <=> Anteisoheptadecanoyllipoteichoic acid (n=24), linked, unsubstituted + 24 CMP + 24 H+  (cytosol)

39. Anteisoheptadecanoyl-lipoteichoic acid synthesis n=24 linked glucose substituted
   Anteisoheptadecanoyllipoteichoic acid (n=24), linked, unsubstituted + 24 UDPglucose <=> Anteisoheptadecanoyllipoteichoic acid (n=24), linked, glucose substituted + 24 H+ + 24 UDP  (cytosol)

40. Anteisoheptadecanoyl-lipoteichoic acid synthesis n=24 unlinked D-alanine substituted
   Anteisoheptadecanoyllipoteichoic acid (n=24), linked, unsubstituted + 24 D-alanine + 24 ATP => Anteisoheptadecanoyllipoteichoic acid (n=24), linked, D-alanine substituted + 24 AMP + 24 H2O + 24 Diphosphate  (cytosol)
   Genes: SMU41_RS04910

41. anteisoheptadecanoyl-lipoteichoic acid synthesis (n=24), linked, N-acetylglucosamine substituted, EC 2.7.8.-
   Anteisoheptadecanoyllipoteichoic acid (n=24), linked, unsubstituted + 24 UDP-N-acetyl-alpha-D-glucosamine(2-) <=> Anteisoheptadecanoyllipoteichoic acid (n=24), linked, N-acetyl-D-glucosamine + 24 H+ + 24 UDP  (cytosol)
   Genes: SMU41_RS07810

42. Myristoyl-lipoteichoic acid synthesis n=24 unlinked D-alanine substituted
   24 D-alanine + 24 ATP + Myristoyllipoteichoic acid (n=24), linked, unsubstituted => 24 AMP + 24 H2O + Myristoyllipoteichoic acid (n=24), linked, D-alanine substituted + 24 Diphosphate  (cytosol)
   Genes: SMU41_RS04910

43. Palmitoyl-lipoteichoic acid synthesis n=24 unlinked D-alanine substituted
   24 D-alanine + 24 ATP + Palmitoyllipoteichoic acid (n=24), linked, unsubstituted => 24 AMP + 24 H2O + Palmitoyllipoteichoic acid (n=24), linked, D-alanine substituted + 24 Diphosphate  (cytosol)
   Genes: SMU41_RS04910

44. Anteisopentadecanoyl-lipoteichoic acid synthesis n=24 unlinked D-alanine substituted
   Anteisopentadecanoyllipoteichoic acid (n=24), linked, unsubstituted + 24 D-alanine + 24 ATP => Anteisopentadecanoyllipoteichoic acid (n=24), linked, D-alanine substituted + 24 AMP + 24 H2O + 24 Diphosphate  (cytosol)
   Genes: SMU41_RS04910

45. Isotetradecanoyl-lipoteichoic acid synthesis n=24 unlinked D-alanine substituted
   24 D-alanine + 24 ATP + Isotetradecanoyllipoteichoic acid (n=24), linked, unsubstituted => 24 AMP + 24 H2O + Isotetradecanoyllipoteichoic acid (n=24), linked, D-alanine substituted + 24 Diphosphate  (cytosol)
   Genes: SMU41_RS04910

46. Isopentadecanoyl-lipoteichoic acid synthesis n=24 unlinked D-alanine substituted
   24 D-alanine + 24 ATP + Isopentadecanoyllipoteichoic acid (n=24), linked, unsubstituted => 24 AMP + 24 H2O + Isopentadecanoyllipoteichoic acid (n=24), linked, D-alanine substituted + 24 Diphosphate  (cytosol)
   Genes: SMU41_RS04910

47. Isohexadecanoyl-lipoteichoic acid synthesis n=24 unlinked D-alanine substituted
   24 D-alanine + 24 ATP + Isohexadecanoyllipoteichoic acid (n=24), linked, unsubstituted => 24 AMP + 24 H2O + Isohexadecanoyllipoteichoic acid (n=24), linked, D-alanine substituted + 24 Diphosphate  (cytosol)
   Genes: SMU41_RS04910

48. myristoyl-lipoteichoic acid synthesis (n=24), linked, N-acetylglucosamine substituted, EC 2.7.8.-
   Myristoyllipoteichoic acid (n=24), linked, unsubstituted + 24 UDP-N-acetyl-alpha-D-glucosamine(2-) <=> 24 H+ + Myristoyllipoteichoic acid (n=24), linked, N-acetyl-D-glucosamine + 24 UDP  (cytosol)
   Genes: SMU41_RS07810

49. palmitoyl-lipoteichoic acid synthesis (n=24), linked, N-acetylglucosamine substituted, EC 2.7.8.-
   Palmitoyllipoteichoic acid (n=24), linked, unsubstituted + 24 UDP-N-acetyl-alpha-D-glucosamine(2-) <=> 24 H+ + Palmitoyllipoteichoic acid (n=24), linked, N-acetyl-D-glucosamine + 24 UDP  (cytosol)
   Genes: SMU41_RS07810

50. anteisopentadecanoyl-lipoteichoic acid synthesis (n=24), linked, N-acetylglucosamine substituted, EC 2.7.8.-
   Anteisopentadecanoyllipoteichoic acid (n=24), linked, unsubstituted + 24 UDP-N-acetyl-alpha-D-glucosamine(2-) <=> Anteisopentadecanoyllipoteichoic acid (n=24), linked, N-acetyl-D-glucosamine + 24 H+ + 24 UDP  (cytosol)
   Genes: SMU41_RS07810

51. isotetradecanoyl-lipoteichoic acid synthesis (n=24), linked, N-acetylglucosamine substituted, EC 2.7.8.-
   Isotetradecanoyllipoteichoic acid (n=24), linked, unsubstituted + 24 UDP-N-acetyl-alpha-D-glucosamine(2-) <=> 24 H+ + Isotetradecanoyllipoteichoic acid (n=24), linked, N-acetyl-D-glucosamine + 24 UDP  (cytosol)
   Genes: SMU41_RS07810

52. isopentadecanoyl-lipoteichoic acid synthesis (n=24), linked, N-acetylglucosamine substituted, EC 2.7.8.-
   Isopentadecanoyllipoteichoic acid (n=24), linked, unsubstituted + 24 UDP-N-acetyl-alpha-D-glucosamine(2-) <=> 24 H+ + Isopentadecanoyllipoteichoic acid (n=24), linked, N-acetyl-D-glucosamine + 24 UDP  (cytosol)
   Genes: SMU41_RS07810

53. isohexadecanoyl-lipoteichoic acid synthesis (n=24), linked, N-acetylglucosamine substituted, EC 2.7.8.-
   Isohexadecanoyllipoteichoic acid (n=24), linked, unsubstituted + 24 UDP-N-acetyl-alpha-D-glucosamine(2-) <=> 24 H+ + Isohexadecanoyllipoteichoic acid (n=24), linked, N-acetyl-D-glucosamine + 24 UDP  (cytosol)
   Genes: SMU41_RS07810

54. UDP-N-acetylenolpyruvoylglucosamine reductase, EC 1.1.1.158
   H+ + NADPH + UDP-N-acetyl-3-O-(1-carboxyvinyl)-D-glucosamine => NADP+ + UDP-N-acetylmuramate  (cytosol)
   Genes: WP_002266938.1 or SMU41_RS02090

55. UDP-N-acetylmuramoyl-L-alanine synthetase, EC 6.3.2.8
   L-alanine + ATP + UDP-N-acetylmuramate => ADP + H+ + phosphate + UDP-N-acetylmuramoyl-L-alanine  (cytosol)
   Genes: SMU41_RS05110

56. UDP-N-acetylmuramoyl-L-alanyl-D-glutamate synthetase, EC 6.3.2.9
   ATP + D-Glutamate + UDP-N-acetylmuramoyl-L-alanine => ADP + H+ + phosphate + UDP-N-acetylmuramoyl-L-alanyl-D-glutamate  (cytosol)
   Genes: SMU41_RS06445 or WP_002277622.1

57. UDP-N-acetylmuramoyl-L-alanyl-D-glutamate:L-lysine ligase
   ATP + L-lysine + UDP-N-acetylmuramoyl-L-alanyl-D-glutamate <=> ADP + H+ + phosphate + UDP-N-acetylmuramoyl-L-alanyl-alpha-D-glutamyl-L-lysine  (cytosol)
   Genes: I6L88_RS07430 or SMU41_RS06710

58. UDP-N-acetylmuramoyl-L-alanyl-D-glutamyl-meso-2,6-diaminopimelate synthetase, EC 6.3.2.13
   meso-2,6-Diaminoheptanedioate + ATP + UDP-N-acetylmuramoyl-L-alanyl-D-glutamate => ADP + H+ + phosphate + UDP-N-acetylmuramoyl-L-alanyl-D-gamma-glutamyl-meso-2,6-diaminopimelate  (cytosol)
   Genes: WP_002277733.1

59. UDP-N-acetylmuramoyl-L-alanyl-D-glutamyl-meso-2,6-diaminopimeloyl-D-alanyl-D-alanine synthetase, EC 6.3.2.15
   D-Alanyl-D-alanine + ATP + UDP-N-acetylmuramoyl-L-alanyl-D-gamma-glutamyl-meso-2,6-diaminopimelate => ADP + H+ + phosphate + UDP-N-acetylmuramoyl-L-alanyl-D-glutamyl-meso-2,6-diaminopimeloyl-D-alanyl-D-alanine  (cytosol)

60. Undecaprenyl diphosphate synthase, EC 2.5.1.31
   Farnesyl diphosphate + 8 Isopentenyl diphosphate => 8 Diphosphate + Undecaprenyl diphosphate  (cytosol)
   Genes: SMU41_RS01235

61. URFGTT, EC 2.1.1.-
   2-Octaprenyl-6-methoxy-1,4-benzoquinone + S-Adenosyl-L-methionine => 2-Octaprenyl-3-methyl-6-methoxy-1,4-benzoquinone + S-Adenosyl-L-homocysteine + H+  (cytosol)
   Genes: 857144.3.813_13.peg

Subsystem: Cell wall biosynthesis